One subsystem of Homo sapiens (draeger-lab/SBTabEditor), a genome-scale metabolic model of Homo sapiens: 2641 reactions and 289 genes (part 9 of 16).

1181. Resistance-Nodulation-Cell Division (RND) TCDB:2.A.60.1.5
   S-glutathionyl-2-4-dinitrobenzene [cytosol] + Bicarbonate [cytosol] + Prostaglandin E1 [extracellular space] -> S-glutathionyl-2-4-dinitrobenzene [extracellular space] + Bicarbonate [extracellular space] + Prostaglandin E1 [cytosol]
   Genes: SLCO1B1
   MetaNetX MNXR106182

1182. Resistance-Nodulation-Cell Division (RND) TCDB:2.A.60.1.5
   S-glutathionyl-ethacrynic-acid [cytosol] + Bicarbonate [cytosol] + Prostaglandin E1 [extracellular space] -> S-glutathionyl-ethacrynic-acid [extracellular space] + Bicarbonate [extracellular space] + Prostaglandin E1 [cytosol]
   Genes: SLCO1B1
   MetaNetX MNXR106183

1183. Resistance-Nodulation-Cell Division (RND) TCDB:2.A.60.1.5
   S-glutathionyl-2-4-dinitrobenzene [cytosol] + Prostaglandin A2 [extracellular space] + Bicarbonate [cytosol] -> S-glutathionyl-2-4-dinitrobenzene [extracellular space] + Prostaglandin A2 [cytosol] + Bicarbonate [extracellular space]
   Genes: SLCO1B1
   MetaNetX MNXR106158

1184. Resistance-Nodulation-Cell Division (RND) TCDB:2.A.60.1.5
   S-glutathionyl-ethacrynic-acid [cytosol] + Prostaglandin A2 [extracellular space] + Bicarbonate [cytosol] -> S-glutathionyl-ethacrynic-acid [extracellular space] + Prostaglandin A2 [cytosol] + Bicarbonate [extracellular space]
   Genes: SLCO1B1
   MetaNetX MNXR106159

1185. Arachidonate (N-C18:1) Transport by FATP
   Arachidonic acid [extracellular space] + ATP [cytosol] + CoA [cytosol] -> AMP [cytosol] + C20:4-CoA [cytosol] + Diphosphate [cytosol]
   Genes: SLC27A1 or SLC27A4

1186. Resistance-Nodulation-Cell Division (RND) TCDB:2.A.60.1.5
   S-glutathionyl-ethacrynic-acid [cytosol] + Bicarbonate [cytosol] + Leukotriene D4 ER [extracellular space] -> S-glutathionyl-ethacrynic-acid [extracellular space] + Bicarbonate [extracellular space] + Leukotriene D4 ER [cytosol]
   Genes: SLCO1B1
   MetaNetX MNXR106132

1187. Leukotriene D4 transport
   Leukotriene D4 ER [extracellular space] <-> Leukotriene D4 ER [cytosol]
   MetaNetX MNXR101047

1188. Resistance-Nodulation-Cell Division (RND) TCDB:2.A.60.1.5
   S-glutathionyl-ethacrynic-acid [cytosol] + Bicarbonate [cytosol] + W-hydroxyl arachidonic acid [extracellular space] -> S-glutathionyl-ethacrynic-acid [extracellular space] + Bicarbonate [extracellular space] + W-hydroxyl arachidonic acid [cytosol]
   Genes: SLCO1B1
   MetaNetX MNXR106135

1189. Organic anion transporter 5 Utilized transport
   W-hydroxyl arachidonic acid [extracellular space] <-> W-hydroxyl arachidonic acid [cytosol]
   Genes: SLC22A10
   MetaNetX MNXR106235

1190. Transport of W-Hydroxyl Arachidonic Acid, Active Transport
   ATP [cytosol] + H2O [cytosol] + W-hydroxyl arachidonic acid [cytosol] -> ADP [cytosol] + H+ [cytosol] + Phosphate [cytosol] + W-hydroxyl arachidonic acid [extracellular space]

1191. Resistance-Nodulation-Cell Division (RND) TCDB:2.A.60.1.5
   Glutathionyl-leuc4 [cytosol] + Bicarbonate [cytosol] + W-hydroxyl arachidonic acid [extracellular space] -> Glutathionyl-leuc4 [extracellular space] + Bicarbonate [extracellular space] + W-hydroxyl arachidonic acid [cytosol]
   Genes: SLCO1B1
   MetaNetX MNXR106133

1192. Resistance-Nodulation-Cell Division (RND) TCDB:2.A.60.1.5
   S-glutathionyl-2-4-dinitrobenzene [cytosol] + Bicarbonate [cytosol] + W-hydroxyl arachidonic acid [extracellular space] -> S-glutathionyl-2-4-dinitrobenzene [extracellular space] + Bicarbonate [extracellular space] + W-hydroxyl arachidonic acid [cytosol]
   Genes: SLCO1B1
   MetaNetX MNXR106134

1193. Resistance-Nodulation-Cell Division (RND) TCDB:2.A.60.1.5
   Thromboxane-b2 [extracellular space] + S-glutathionyl-ethacrynic-acid [cytosol] + Bicarbonate [cytosol] -> Thromboxane-b2 [cytosol] + S-glutathionyl-ethacrynic-acid [extracellular space] + Bicarbonate [extracellular space]
   Genes: SLCO1B1
   MetaNetX MNXR106138

1194. Resistance-Nodulation-Cell Division (RND) TCDB:2.A.60.1.5
   S-glutathionyl-ethacrynic-acid [cytosol] + Bicarbonate [cytosol] + Leukotriene A4 cytosol [extracellular space] -> S-glutathionyl-ethacrynic-acid [extracellular space] + Bicarbonate [extracellular space] + Leukotriene A4 cytosol [cytosol]
   Genes: SLCO1B1
   MetaNetX MNXR106141

1195. Leukotriene A4 transmembrane (homo sapiens) transport
   Leukotriene A4 cytosol [extracellular space] <-> Leukotriene A4 cytosol [cytosol]
   Genes: SLC22A10
   MetaNetX MNXR101044

1196. Resistance-Nodulation-Cell Division (RND) TCDB:2.A.60.1.5
   S-glutathionyl-ethacrynic-acid [cytosol] + Bicarbonate [cytosol] + Leukotriene B4(1-) [extracellular space] -> S-glutathionyl-ethacrynic-acid [extracellular space] + Bicarbonate [extracellular space] + Leukotriene B4(1-) [cytosol]
   Genes: SLCO1B1
   MetaNetX MNXR106144

1197. Leukotriene B4 transmembrane (homo sapiens) transport
   Leukotriene B4(1-) [extracellular space] <-> Leukotriene B4(1-) [cytosol]
   Genes: SLC22A10
   MetaNetX MNXR101045

1198. Resistance-Nodulation-Cell Division (RND) TCDB:2.A.60.1.5
   S-glutathionyl-ethacrynic-acid [cytosol] + Bicarbonate [cytosol] + Leukotriene E4 cytosol [extracellular space] -> S-glutathionyl-ethacrynic-acid [extracellular space] + Bicarbonate [extracellular space] + Leukotriene E4 cytosol [cytosol]
   Genes: SLCO1B1
   MetaNetX MNXR106147

1199. Leukotriene E4 transport
   Leukotriene E4 cytosol [extracellular space] <-> Leukotriene E4 cytosol [cytosol]
   Genes: SLC22A10
   MetaNetX MNXR101048

1200. Resistance-Nodulation-Cell Division (RND) TCDB:2.A.60.1.5
   S-glutathionyl-ethacrynic-acid [cytosol] + Bicarbonate [cytosol] + Leukotriene F4 cytosol [extracellular space] -> S-glutathionyl-ethacrynic-acid [extracellular space] + Bicarbonate [extracellular space] + Leukotriene F4 cytosol [cytosol]
   Genes: SLCO1B1
   MetaNetX MNXR106150

1201. Leukotriene F4 transport
   Leukotriene F4 cytosol [extracellular space] <-> Leukotriene F4 cytosol [cytosol]
   Genes: SLC22A10
   MetaNetX MNXR101049

1202. Resistance-Nodulation-Cell Division (RND) TCDB:2.A.60.1.5
   S-glutathionyl-ethacrynic-acid [cytosol] + Bilirubin monoglucuronide [extracellular space] + Bicarbonate [cytosol] -> S-glutathionyl-ethacrynic-acid [extracellular space] + Bilirubin monoglucuronide [cytosol] + Bicarbonate [extracellular space]
   Genes: SLCO1B1
   MetaNetX MNXR106153

1203. Resistance-Nodulation-Cell Division (RND) TCDB:2.A.60.1.5
   S-glutathionyl-ethacrynic-acid [cytosol] + Prostaglandin A1(1-) [extracellular space] + Bicarbonate [cytosol] -> S-glutathionyl-ethacrynic-acid [extracellular space] + Prostaglandin A1(1-) [cytosol] + Bicarbonate [extracellular space]
   Genes: SLCO1B1
   MetaNetX MNXR106156

1204. Resistance-Nodulation-Cell Division (RND) TCDB:2.A.60.1.5
   S-glutathionyl-ethacrynic-acid [cytosol] + Prostaglandin-b1 [extracellular space] + Bicarbonate [cytosol] -> S-glutathionyl-ethacrynic-acid [extracellular space] + Prostaglandin-b1 [cytosol] + Bicarbonate [extracellular space]
   Genes: SLCO1B1
   MetaNetX MNXR106162

1205. Resistance-Nodulation-Cell Division (RND) TCDB:2.A.60.1.5
   S-glutathionyl-ethacrynic-acid [cytosol] + Prostaglandin-b2 [extracellular space] + Bicarbonate [cytosol] -> S-glutathionyl-ethacrynic-acid [extracellular space] + Prostaglandin-b2 [cytosol] + Bicarbonate [extracellular space]
   Genes: SLCO1B1
   MetaNetX MNXR106165

1206. Resistance-Nodulation-Cell Division (RND) TCDB:2.A.60.1.5
   S-glutathionyl-ethacrynic-acid [cytosol] + Prostaglandin C1(1-) [extracellular space] + Bicarbonate [cytosol] -> S-glutathionyl-ethacrynic-acid [extracellular space] + Prostaglandin C1(1-) [cytosol] + Bicarbonate [extracellular space]
   Genes: SLCO1B1
   MetaNetX MNXR106168

1207. Resistance-Nodulation-Cell Division (RND) TCDB:2.A.60.1.5
   S-glutathionyl-ethacrynic-acid [cytosol] + Prostaglandin-c2 [extracellular space] + Bicarbonate [cytosol] -> S-glutathionyl-ethacrynic-acid [extracellular space] + Prostaglandin-c2 [cytosol] + Bicarbonate [extracellular space]
   Genes: SLCO1B1
   MetaNetX MNXR106171

1208. Resistance-Nodulation-Cell Division (RND) TCDB:2.A.60.1.5
   S-glutathionyl-ethacrynic-acid [cytosol] + Prostaglandin-d1 [extracellular space] + Bicarbonate [cytosol] -> S-glutathionyl-ethacrynic-acid [extracellular space] + Prostaglandin-d1 [cytosol] + Bicarbonate [extracellular space]
   Genes: SLCO1B1
   MetaNetX MNXR106174

1209. Resistance-Nodulation-Cell Division (RND) TCDB:2.A.60.1.5
   S-glutathionyl-ethacrynic-acid [cytosol] + Bicarbonate [cytosol] + Prostaglandin D2 [extracellular space] -> S-glutathionyl-ethacrynic-acid [extracellular space] + Bicarbonate [extracellular space] + Prostaglandin D2 [cytosol]
   Genes: SLCO1B1
   MetaNetX MNXR106177

1210. Organic anion transporter 5 Utilized transport
   Prostaglandin D2 [extracellular space] <-> Prostaglandin D2 [cytosol]
   Genes: SLC22A10
   MetaNetX MNXR106245

1211. Resistance-Nodulation-Cell Division (RND) TCDB:2.A.60.1.5
   S-glutathionyl-ethacrynic-acid [cytosol] + Prostaglandin-d3 [extracellular space] + Bicarbonate [cytosol] -> S-glutathionyl-ethacrynic-acid [extracellular space] + Prostaglandin-d3 [cytosol] + Bicarbonate [extracellular space]
   Genes: SLCO1B1
   MetaNetX MNXR106180

1212. Resistance-Nodulation-Cell Division (RND) TCDB:2.A.60.1.5
   S-glutathionyl-ethacrynic-acid [cytosol] + Prostaglandin-f1alpha [extracellular space] + Bicarbonate [cytosol] -> S-glutathionyl-ethacrynic-acid [extracellular space] + Prostaglandin-f1alpha [cytosol] + Bicarbonate [extracellular space]
   Genes: SLCO1B1
   MetaNetX MNXR106189

1213. Resistance-Nodulation-Cell Division (RND) TCDB:2.A.60.1.5
   S-glutathionyl-ethacrynic-acid [cytosol] + Bicarbonate [cytosol] + Prostaglandin F2alpha [extracellular space] -> S-glutathionyl-ethacrynic-acid [extracellular space] + Bicarbonate [extracellular space] + Prostaglandin F2alpha [cytosol]
   Genes: SLCO1B1
   MetaNetX MNXR106192

1214. Resistance-Nodulation-Cell Division (RND) TCDB:2.A.60.1.5
   S-glutathionyl-ethacrynic-acid [cytosol] + Prostaglandin-f2beta [extracellular space] + Bicarbonate [cytosol] -> S-glutathionyl-ethacrynic-acid [extracellular space] + Prostaglandin-f2beta [cytosol] + Bicarbonate [extracellular space]
   Genes: SLCO1B1
   MetaNetX MNXR106195

1215. Resistance-Nodulation-Cell Division (RND) TCDB:2.A.60.1.5
   S-glutathionyl-ethacrynic-acid [cytosol] + Prostaglandin-g2 [extracellular space] + Bicarbonate [cytosol] -> S-glutathionyl-ethacrynic-acid [extracellular space] + Prostaglandin-g2 [cytosol] + Bicarbonate [extracellular space]
   Genes: SLCO1B1
   MetaNetX MNXR106198

1216. Resistance-Nodulation-Cell Division (RND) TCDB:2.A.60.1.5
   S-glutathionyl-ethacrynic-acid [cytosol] + Bicarbonate [cytosol] + Prostaglandin H2 [extracellular space] -> S-glutathionyl-ethacrynic-acid [extracellular space] + Bicarbonate [extracellular space] + Prostaglandin H2 [cytosol]
   Genes: SLCO1B1
   MetaNetX MNXR106201

1217. Resistance-Nodulation-Cell Division (RND) TCDB:2.A.60.1.5
   S-glutathionyl-ethacrynic-acid [cytosol] + Bicarbonate [cytosol] + Prostaglandin I2 [extracellular space] -> S-glutathionyl-ethacrynic-acid [extracellular space] + Bicarbonate [extracellular space] + Prostaglandin I2 [cytosol]
   Genes: SLCO1B1
   MetaNetX MNXR106204

1218. Estrone-Sulphate Transport by ABCa8
   ATP [cytosol] + Estrone 3-sulfate [extracellular space] + H2O [cytosol] -> ADP [cytosol] + Estrone 3-sulfate [cytosol] + H+ [cytosol] + Phosphate [cytosol]
   Genes: ABCA8

1219. Resistance-Nodulation-Cell Division (RND) TCDB:2.A.60.1.5
   Glutathionyl-leuc4 [cytosol] + Bicarbonate [cytosol] + Leukotriene D4 ER [extracellular space] -> Glutathionyl-leuc4 [extracellular space] + Bicarbonate [extracellular space] + Leukotriene D4 ER [cytosol]
   Genes: SLCO1B1
   MetaNetX MNXR106130

1220. Resistance-Nodulation-Cell Division (RND) TCDB:2.A.60.1.5
   Thromboxane-b2 [extracellular space] + Glutathionyl-leuc4 [cytosol] + Bicarbonate [cytosol] -> Thromboxane-b2 [cytosol] + Glutathionyl-leuc4 [extracellular space] + Bicarbonate [extracellular space]
   Genes: SLCO1B1
   MetaNetX MNXR106136

1221. Resistance-Nodulation-Cell Division (RND) TCDB:2.A.60.1.5
   Glutathionyl-leuc4 [cytosol] + Bicarbonate [cytosol] + Leukotriene A4 cytosol [extracellular space] -> Glutathionyl-leuc4 [extracellular space] + Bicarbonate [extracellular space] + Leukotriene A4 cytosol [cytosol]
   Genes: SLCO1B1
   MetaNetX MNXR106139

1222. Resistance-Nodulation-Cell Division (RND) TCDB:2.A.60.1.5
   Glutathionyl-leuc4 [cytosol] + Bicarbonate [cytosol] + Leukotriene B4(1-) [extracellular space] -> Glutathionyl-leuc4 [extracellular space] + Bicarbonate [extracellular space] + Leukotriene B4(1-) [cytosol]
   Genes: SLCO1B1
   MetaNetX MNXR106142

1223. Resistance-Nodulation-Cell Division (RND) TCDB:2.A.60.1.5
   Glutathionyl-leuc4 [cytosol] + Bicarbonate [cytosol] + Leukotriene E4 cytosol [extracellular space] -> Glutathionyl-leuc4 [extracellular space] + Bicarbonate [extracellular space] + Leukotriene E4 cytosol [cytosol]
   Genes: SLCO1B1
   MetaNetX MNXR106145

1224. Resistance-Nodulation-Cell Division (RND) TCDB:2.A.60.1.5
   Glutathionyl-leuc4 [cytosol] + Bicarbonate [cytosol] + Leukotriene F4 cytosol [extracellular space] -> Glutathionyl-leuc4 [extracellular space] + Bicarbonate [extracellular space] + Leukotriene F4 cytosol [cytosol]
   Genes: SLCO1B1
   MetaNetX MNXR106148

1225. Resistance-Nodulation-Cell Division (RND) TCDB:2.A.60.1.5
   Glutathionyl-leuc4 [cytosol] + Bilirubin monoglucuronide [extracellular space] + Bicarbonate [cytosol] -> Glutathionyl-leuc4 [extracellular space] + Bilirubin monoglucuronide [cytosol] + Bicarbonate [extracellular space]
   Genes: SLCO1B1
   MetaNetX MNXR106151

1226. Resistance-Nodulation-Cell Division (RND) TCDB:2.A.60.1.5
   Glutathionyl-leuc4 [cytosol] + Prostaglandin A1(1-) [extracellular space] + Bicarbonate [cytosol] -> Glutathionyl-leuc4 [extracellular space] + Prostaglandin A1(1-) [cytosol] + Bicarbonate [extracellular space]
   Genes: SLCO1B1
   MetaNetX MNXR106154

1227. Resistance-Nodulation-Cell Division (RND) TCDB:2.A.60.1.5
   Glutathionyl-leuc4 [cytosol] + Prostaglandin-b1 [extracellular space] + Bicarbonate [cytosol] -> Glutathionyl-leuc4 [extracellular space] + Prostaglandin-b1 [cytosol] + Bicarbonate [extracellular space]
   Genes: SLCO1B1
   MetaNetX MNXR106160

1228. Resistance-Nodulation-Cell Division (RND) TCDB:2.A.60.1.5
   Glutathionyl-leuc4 [cytosol] + Prostaglandin-b2 [extracellular space] + Bicarbonate [cytosol] -> Glutathionyl-leuc4 [extracellular space] + Prostaglandin-b2 [cytosol] + Bicarbonate [extracellular space]
   Genes: SLCO1B1
   MetaNetX MNXR106163

1229. Resistance-Nodulation-Cell Division (RND) TCDB:2.A.60.1.5
   Glutathionyl-leuc4 [cytosol] + Prostaglandin C1(1-) [extracellular space] + Bicarbonate [cytosol] -> Glutathionyl-leuc4 [extracellular space] + Prostaglandin C1(1-) [cytosol] + Bicarbonate [extracellular space]
   Genes: SLCO1B1
   MetaNetX MNXR106166

1230. Resistance-Nodulation-Cell Division (RND) TCDB:2.A.60.1.5
   Glutathionyl-leuc4 [cytosol] + Prostaglandin-c2 [extracellular space] + Bicarbonate [cytosol] -> Glutathionyl-leuc4 [extracellular space] + Prostaglandin-c2 [cytosol] + Bicarbonate [extracellular space]
   Genes: SLCO1B1
   MetaNetX MNXR106169

1231. Resistance-Nodulation-Cell Division (RND) TCDB:2.A.60.1.5
   Glutathionyl-leuc4 [cytosol] + Prostaglandin-d1 [extracellular space] + Bicarbonate [cytosol] -> Glutathionyl-leuc4 [extracellular space] + Prostaglandin-d1 [cytosol] + Bicarbonate [extracellular space]
   Genes: SLCO1B1
   MetaNetX MNXR106172

1232. Resistance-Nodulation-Cell Division (RND) TCDB:2.A.60.1.5
   Glutathionyl-leuc4 [cytosol] + Bicarbonate [cytosol] + Prostaglandin D2 [extracellular space] -> Glutathionyl-leuc4 [extracellular space] + Bicarbonate [extracellular space] + Prostaglandin D2 [cytosol]
   Genes: SLCO1B1
   MetaNetX MNXR106175

1233. Resistance-Nodulation-Cell Division (RND) TCDB:2.A.60.1.5
   Glutathionyl-leuc4 [cytosol] + Prostaglandin-d3 [extracellular space] + Bicarbonate [cytosol] -> Glutathionyl-leuc4 [extracellular space] + Prostaglandin-d3 [cytosol] + Bicarbonate [extracellular space]
   Genes: SLCO1B1
   MetaNetX MNXR106178

1234. Resistance-Nodulation-Cell Division (RND) TCDB:2.A.60.1.5
   Glutathionyl-leuc4 [cytosol] + Prostaglandin-f1alpha [extracellular space] + Bicarbonate [cytosol] -> Glutathionyl-leuc4 [extracellular space] + Prostaglandin-f1alpha [cytosol] + Bicarbonate [extracellular space]
   Genes: SLCO1B1
   MetaNetX MNXR106187

1235. Resistance-Nodulation-Cell Division (RND) TCDB:2.A.60.1.5
   Glutathionyl-leuc4 [cytosol] + Bicarbonate [cytosol] + Prostaglandin F2alpha [extracellular space] -> Glutathionyl-leuc4 [extracellular space] + Bicarbonate [extracellular space] + Prostaglandin F2alpha [cytosol]
   Genes: SLCO1B1
   MetaNetX MNXR106190

1236. Resistance-Nodulation-Cell Division (RND) TCDB:2.A.60.1.5
   Glutathionyl-leuc4 [cytosol] + Prostaglandin-f2beta [extracellular space] + Bicarbonate [cytosol] -> Glutathionyl-leuc4 [extracellular space] + Prostaglandin-f2beta [cytosol] + Bicarbonate [extracellular space]
   Genes: SLCO1B1
   MetaNetX MNXR106193

1237. Resistance-Nodulation-Cell Division (RND) TCDB:2.A.60.1.5
   Glutathionyl-leuc4 [cytosol] + Prostaglandin-g2 [extracellular space] + Bicarbonate [cytosol] -> Glutathionyl-leuc4 [extracellular space] + Prostaglandin-g2 [cytosol] + Bicarbonate [extracellular space]
   Genes: SLCO1B1
   MetaNetX MNXR106196

1238. Resistance-Nodulation-Cell Division (RND) TCDB:2.A.60.1.5
   Glutathionyl-leuc4 [cytosol] + Bicarbonate [cytosol] + Prostaglandin H2 [extracellular space] -> Glutathionyl-leuc4 [extracellular space] + Bicarbonate [extracellular space] + Prostaglandin H2 [cytosol]
   Genes: SLCO1B1
   MetaNetX MNXR106199

1239. Resistance-Nodulation-Cell Division (RND) TCDB:2.A.60.1.5
   Glutathionyl-leuc4 [cytosol] + Bicarbonate [cytosol] + Prostaglandin I2 [extracellular space] -> Glutathionyl-leuc4 [extracellular space] + Bicarbonate [extracellular space] + Prostaglandin I2 [cytosol]
   Genes: SLCO1B1
   MetaNetX MNXR106202

1240. Resistance-Nodulation-Cell Division (RND) TCDB:2.A.60.1.5
   S-glutathionyl-2-4-dinitrobenzene [cytosol] + Bicarbonate [cytosol] + Leukotriene D4 ER [extracellular space] -> S-glutathionyl-2-4-dinitrobenzene [extracellular space] + Bicarbonate [extracellular space] + Leukotriene D4 ER [cytosol]
   Genes: SLCO1B1
   MetaNetX MNXR106131

1241. Resistance-Nodulation-Cell Division (RND) TCDB:2.A.60.1.5
   Thromboxane-b2 [extracellular space] + S-glutathionyl-2-4-dinitrobenzene [cytosol] + Bicarbonate [cytosol] -> Thromboxane-b2 [cytosol] + S-glutathionyl-2-4-dinitrobenzene [extracellular space] + Bicarbonate [extracellular space]
   Genes: SLCO1B1
   MetaNetX MNXR106137

1242. Resistance-Nodulation-Cell Division (RND) TCDB:2.A.60.1.5
   S-glutathionyl-2-4-dinitrobenzene [cytosol] + Bicarbonate [cytosol] + Leukotriene A4 cytosol [extracellular space] -> S-glutathionyl-2-4-dinitrobenzene [extracellular space] + Bicarbonate [extracellular space] + Leukotriene A4 cytosol [cytosol]
   Genes: SLCO1B1
   MetaNetX MNXR106140

1243. Resistance-Nodulation-Cell Division (RND) TCDB:2.A.60.1.5
   S-glutathionyl-2-4-dinitrobenzene [cytosol] + Bicarbonate [cytosol] + Leukotriene B4(1-) [extracellular space] -> S-glutathionyl-2-4-dinitrobenzene [extracellular space] + Bicarbonate [extracellular space] + Leukotriene B4(1-) [cytosol]
   Genes: SLCO1B1
   MetaNetX MNXR106143

1244. Resistance-Nodulation-Cell Division (RND) TCDB:2.A.60.1.5
   S-glutathionyl-2-4-dinitrobenzene [cytosol] + Bicarbonate [cytosol] + Leukotriene E4 cytosol [extracellular space] -> S-glutathionyl-2-4-dinitrobenzene [extracellular space] + Bicarbonate [extracellular space] + Leukotriene E4 cytosol [cytosol]
   Genes: SLCO1B1
   MetaNetX MNXR106146

1245. Resistance-Nodulation-Cell Division (RND) TCDB:2.A.60.1.5
   S-glutathionyl-2-4-dinitrobenzene [cytosol] + Bicarbonate [cytosol] + Leukotriene F4 cytosol [extracellular space] -> S-glutathionyl-2-4-dinitrobenzene [extracellular space] + Bicarbonate [extracellular space] + Leukotriene F4 cytosol [cytosol]
   Genes: SLCO1B1
   MetaNetX MNXR106149

1246. Resistance-Nodulation-Cell Division (RND) TCDB:2.A.60.1.5
   S-glutathionyl-2-4-dinitrobenzene [cytosol] + Bilirubin monoglucuronide [extracellular space] + Bicarbonate [cytosol] -> S-glutathionyl-2-4-dinitrobenzene [extracellular space] + Bilirubin monoglucuronide [cytosol] + Bicarbonate [extracellular space]
   Genes: SLCO1B1
   MetaNetX MNXR106152

1247. Resistance-Nodulation-Cell Division (RND) TCDB:2.A.60.1.5
   S-glutathionyl-2-4-dinitrobenzene [cytosol] + Prostaglandin A1(1-) [extracellular space] + Bicarbonate [cytosol] -> S-glutathionyl-2-4-dinitrobenzene [extracellular space] + Prostaglandin A1(1-) [cytosol] + Bicarbonate [extracellular space]
   Genes: SLCO1B1
   MetaNetX MNXR106155

1248. Resistance-Nodulation-Cell Division (RND) TCDB:2.A.60.1.5
   S-glutathionyl-2-4-dinitrobenzene [cytosol] + Prostaglandin-b1 [extracellular space] + Bicarbonate [cytosol] -> S-glutathionyl-2-4-dinitrobenzene [extracellular space] + Prostaglandin-b1 [cytosol] + Bicarbonate [extracellular space]
   Genes: SLCO1B1
   MetaNetX MNXR106161

1249. Resistance-Nodulation-Cell Division (RND) TCDB:2.A.60.1.5
   S-glutathionyl-2-4-dinitrobenzene [cytosol] + Prostaglandin-b2 [extracellular space] + Bicarbonate [cytosol] -> S-glutathionyl-2-4-dinitrobenzene [extracellular space] + Prostaglandin-b2 [cytosol] + Bicarbonate [extracellular space]
   Genes: SLCO1B1
   MetaNetX MNXR106164

1250. Resistance-Nodulation-Cell Division (RND) TCDB:2.A.60.1.5
   S-glutathionyl-2-4-dinitrobenzene [cytosol] + Prostaglandin C1(1-) [extracellular space] + Bicarbonate [cytosol] -> S-glutathionyl-2-4-dinitrobenzene [extracellular space] + Prostaglandin C1(1-) [cytosol] + Bicarbonate [extracellular space]
   Genes: SLCO1B1
   MetaNetX MNXR106167

1251. Resistance-Nodulation-Cell Division (RND) TCDB:2.A.60.1.5
   S-glutathionyl-2-4-dinitrobenzene [cytosol] + Prostaglandin-c2 [extracellular space] + Bicarbonate [cytosol] -> S-glutathionyl-2-4-dinitrobenzene [extracellular space] + Prostaglandin-c2 [cytosol] + Bicarbonate [extracellular space]
   Genes: SLCO1B1
   MetaNetX MNXR106170

1252. Resistance-Nodulation-Cell Division (RND) TCDB:2.A.60.1.5
   S-glutathionyl-2-4-dinitrobenzene [cytosol] + Prostaglandin-d1 [extracellular space] + Bicarbonate [cytosol] -> S-glutathionyl-2-4-dinitrobenzene [extracellular space] + Prostaglandin-d1 [cytosol] + Bicarbonate [extracellular space]
   Genes: SLCO1B1
   MetaNetX MNXR106173

1253. Resistance-Nodulation-Cell Division (RND) TCDB:2.A.60.1.5
   S-glutathionyl-2-4-dinitrobenzene [cytosol] + Bicarbonate [cytosol] + Prostaglandin D2 [extracellular space] -> S-glutathionyl-2-4-dinitrobenzene [extracellular space] + Bicarbonate [extracellular space] + Prostaglandin D2 [cytosol]
   Genes: SLCO1B1
   MetaNetX MNXR106176

1254. Resistance-Nodulation-Cell Division (RND) TCDB:2.A.60.1.5
   S-glutathionyl-2-4-dinitrobenzene [cytosol] + Prostaglandin-d3 [extracellular space] + Bicarbonate [cytosol] -> S-glutathionyl-2-4-dinitrobenzene [extracellular space] + Prostaglandin-d3 [cytosol] + Bicarbonate [extracellular space]
   Genes: SLCO1B1
   MetaNetX MNXR106179

1255. Resistance-Nodulation-Cell Division (RND) TCDB:2.A.60.1.5
   S-glutathionyl-2-4-dinitrobenzene [cytosol] + Prostaglandin-f1alpha [extracellular space] + Bicarbonate [cytosol] -> S-glutathionyl-2-4-dinitrobenzene [extracellular space] + Prostaglandin-f1alpha [cytosol] + Bicarbonate [extracellular space]
   Genes: SLCO1B1
   MetaNetX MNXR106188

1256. Resistance-Nodulation-Cell Division (RND) TCDB:2.A.60.1.5
   S-glutathionyl-2-4-dinitrobenzene [cytosol] + Bicarbonate [cytosol] + Prostaglandin F2alpha [extracellular space] -> S-glutathionyl-2-4-dinitrobenzene [extracellular space] + Bicarbonate [extracellular space] + Prostaglandin F2alpha [cytosol]
   Genes: SLCO1B1
   MetaNetX MNXR106191

1257. Resistance-Nodulation-Cell Division (RND) TCDB:2.A.60.1.5
   S-glutathionyl-2-4-dinitrobenzene [cytosol] + Prostaglandin-f2beta [extracellular space] + Bicarbonate [cytosol] -> S-glutathionyl-2-4-dinitrobenzene [extracellular space] + Prostaglandin-f2beta [cytosol] + Bicarbonate [extracellular space]
   Genes: SLCO1B1
   MetaNetX MNXR106194

1258. Resistance-Nodulation-Cell Division (RND) TCDB:2.A.60.1.5
   S-glutathionyl-2-4-dinitrobenzene [cytosol] + Prostaglandin-g2 [extracellular space] + Bicarbonate [cytosol] -> S-glutathionyl-2-4-dinitrobenzene [extracellular space] + Prostaglandin-g2 [cytosol] + Bicarbonate [extracellular space]
   Genes: SLCO1B1
   MetaNetX MNXR106197

1259. Resistance-Nodulation-Cell Division (RND) TCDB:2.A.60.1.5
   S-glutathionyl-2-4-dinitrobenzene [cytosol] + Bicarbonate [cytosol] + Prostaglandin H2 [extracellular space] -> S-glutathionyl-2-4-dinitrobenzene [extracellular space] + Bicarbonate [extracellular space] + Prostaglandin H2 [cytosol]
   Genes: SLCO1B1
   MetaNetX MNXR106200

1260. Resistance-Nodulation-Cell Division (RND) TCDB:2.A.60.1.5
   S-glutathionyl-2-4-dinitrobenzene [cytosol] + Bicarbonate [cytosol] + Prostaglandin I2 [extracellular space] -> S-glutathionyl-2-4-dinitrobenzene [extracellular space] + Bicarbonate [extracellular space] + Prostaglandin I2 [cytosol]
   Genes: SLCO1B1
   MetaNetX MNXR106203

1261. Iodide uniport
   I c [extracellular space] <-> I c [cytosol]
   Genes: SLC5A8
   MetaNetX MNXR100897

1262. Na+ / iodide cotransport
   I c [extracellular space] + 2 Sodium [extracellular space] <-> I c [cytosol] + 2 Sodium [cytosol]
   Genes: SLC5A5
   MetaNetX MNXR101906

1263. HMR 6989
   I c [extracellular space] + Sodium [extracellular space] -> I c [cytosol] + Sodium [cytosol]
   Genes: SLC5A5

1264. Facilitated diffusion
   Folate [extracellular space] -> Folate [cytosol]
   Genes: FOLR2 or FOLR1 or FOLR3
   MetaNetX MNXR105408

1265. Hydroxylated testosterone transport
   6 beta hydroxy testosterone [cytosol] <-> 6 beta hydroxy testosterone [extracellular space]
   MetaNetX MNXR95098

1266. L arabinitol transport via passive diffusion
   L Arabinitol [cytosol] -> L Arabinitol [extracellular space]
   MetaNetX MNXR95190

1267. Acetyl-coa transport
   Acetyl-CoA [cytosol] <-> Acetyl-CoA [golgi apparatus]
   Genes: SLC33A1
   MetaNetX MNXR95223

1268. Acetone transport via proton symport
   Acetone [extracellular space] + H+ [extracellular space] <-> Acetone [cytosol] + H+ [cytosol]
   Genes: SLC16A3 or SLC16A1 or SLC16A7
   MetaNetX MNXR95230

1269. Blood group intracellular transport
   Type IIIA glycolipid [extracellular space] <-> Type IIIA glycolipid [cytosol]
   MetaNetX MNXR95237

1270. Blood group intracellular transport
   Type IIIAb [extracellular space] <-> Type IIIAb [cytosol]
   MetaNetX MNXR95239

1271. ACN13ACNGALGBSIDEte
   Sialyl (1,3) sialyl (2,6) galactosylgloboside (homo sapiens) [cytosol] <-> Sialyl (1,3) sialyl (2,6) galactosylgloboside (homo sapiens) [extracellular space]
   MetaNetX MNXR95280

1272. ACN23ACNGALGBSIDEte
   Sialyl (2,3) sialyl (2,6) galactosylgloboside (homo sapiens) [cytosol] <-> Sialyl (2,3) sialyl (2,6) galactosylgloboside (homo sapiens) [extracellular space]
   MetaNetX MNXR95282

1273. Blood group intracellular transport
   3',8'-LD1 [extracellular space] <-> 3',8'-LD1 [cytosol]
   MetaNetX MNXR95284

1274. ACNACNGALGBSIDEte
   Disialyl galactosylgloboside (homo sapiens) [cytosol] <-> Disialyl galactosylgloboside (homo sapiens) [extracellular space]
   MetaNetX MNXR95286

1275. Blood group intracellular transport
   VI3NeuAc-nLc6Cer [extracellular space] <-> VI3NeuAc-nLc6Cer [cytosol]
   MetaNetX MNXR95293

1276. Adenine transport via diffusion
   Adenine [extracellular space] <-> Adenine [cytosol]
   Genes: SLC29A2
   MetaNetX MNXR95445

1277. Adenosine facilated transport in cytosol
   Adenosine [extracellular space] <-> Adenosine [cytosol]
   Genes: SLC29A2 or SLC29A1
   MetaNetX MNXR95460

1278. Adenosine transport in via proton symport
   Adenosine [extracellular space] + H+ [extracellular space] <-> Adenosine [cytosol] + H+ [cytosol]
   Genes: SLC28A3 or SLC29A4
   Rhea 29987, 29988; MetaNetX MNXR95461

1279. Adenosine transport (Na/Adn cotransport)
   Adenosine [extracellular space] + Sodium [extracellular space] -> Adenosine [cytosol] + Sodium [cytosol]
   Genes: SLC28A3 or SLC28A1 or SLC28A1 or SLC28A2
   MetaNetX MNXR95462

1280. ADPribose transport
   ADPribose [extracellular space] -> ADPribose [cytosol]
   Genes: CD38
   MetaNetX MNXR95481

1281. Xenobiotic transport
   Aflatoxin c [extracellular space] <-> Aflatoxin c [cytosol]
   MetaNetX MNXR95503

1282. Glucuronidated compound transport
   Etiocholan-3alpha-ol-17-one 3-glucuronide [cytosol] + ATP [cytosol] + H2O [cytosol] -> ADP [cytosol] + Etiocholan-3alpha-ol-17-one 3-glucuronide [extracellular space] + H+ [cytosol] + Phosphate [cytosol]
   Genes: ABCC1
   MetaNetX MNXR95623

1283. Aldosterone transport
   Aldstrn c [cytosol] <-> Aldstrn c [extracellular space]
   MetaNetX MNXR95763

1284. Glucuronidated compound transport
   Androsterone glucuronide [cytosol] + ATP [cytosol] + H2O [cytosol] -> ADP [cytosol] + Androsterone glucuronide [extracellular space] + H+ [cytosol] + Phosphate [cytosol]
   Genes: ABCC1
   MetaNetX MNXR95836

1285. Androsterone transport
   Andrstrn c [extracellular space] <-> Andrstrn c [cytosol]
   MetaNetX MNXR95838

1286. Xenobiotic transport
   Antipyrene c [extracellular space] <-> Antipyrene c [cytosol]
   MetaNetX MNXR95847

1287. Xenobiotic transport
   Alpha-Pinene-oxide [extracellular space] <-> Alpha-Pinene-oxide [cytosol]
   MetaNetX MNXR95884

1288. Xenobiotic transport
   (+)-alpha-Pinene [extracellular space] <-> (+)-alpha-Pinene [cytosol]
   MetaNetX MNXR95896

1289. Aquacob(III)alamin uptake
   Aquacob(III)alamin [extracellular space] -> Aquacob(III)alamin [cytosol]
   MetaNetX MNXR95905

1290. L arabinoase extracellular transport
   L-Arabinose [extracellular space] <-> L-Arabinose [cytosol]
   MetaNetX MNXR95913

1291. L-ascorbate transport via facilitated diffusion
   L-Ascorbate [extracellular space] <-> L-Ascorbate [cytosol]
   MetaNetX MNXR96048

1292. L-ascorbate transport via proton symport
   L-Ascorbate [extracellular space] + Sodium [extracellular space] <-> L-Ascorbate [cytosol] + Sodium [cytosol]
   Genes: SLC23A2 or SLC23A2 or SLC23A1 or SLC23A1
   MetaNetX MNXR96049

1293. Alpha-tocotrienol (Vit. E) transport
   Alpha-Tocotrienol [extracellular space] -> Alpha-Tocotrienol [cytosol]
   MetaNetX MNXR96147

1294. Beta-Tocopherol (Vit. E) transport
   Beta-Tocopherol [extracellular space] -> Beta-Tocopherol [cytosol]
   MetaNetX MNXR96355

1295. Benzoate transport (diffusion)
   Benzoate [extracellular space] <-> Benzoate [cytosol]
   Rhea 32811, 32812; MetaNetX MNXR96370

1296. Beta-carotene transport via diffusion
   Beta-Carotene [extracellular space] <-> Beta-Carotene [cytosol]
   MetaNetX MNXR96450

1297. Xenobiotic transport
   (-)-trans-carveol [extracellular space] <-> (-)-trans-carveol [cytosol]
   MetaNetX MNXR96452

1298. Cys-Gly transport in via proton symport
   Cys Gly [extracellular space] + 2 H+ [extracellular space] -> Cys Gly [cytosol] + 2 H+ [cytosol]
   Genes: SLC15A2
   MetaNetX MNXR96657

1299. Citrate transport via sodium symport
   Citrate [extracellular space] + 2 Sodium [extracellular space] <-> Citrate [cytosol] + 2 Sodium [cytosol]
   Genes: SLC13A2
   MetaNetX MNXR96749

1300. Citrate reversible transport via symport
   Citrate [extracellular space] + H+ [extracellular space] <-> Citrate [cytosol] + H+ [cytosol]
   Rhea 32123, 32124; MetaNetX MNXR96746

1301. Citrate transport via sodium symport
   Citrate [extracellular space] + 4 Sodium [extracellular space] <-> Citrate [cytosol] + 4 Sodium [cytosol]
   Genes: SLC13A5
   MetaNetX MNXR96751

1302. CO transporter via diffusion
   Carbon monoxide [cytosol] <-> Carbon monoxide [extracellular space]
   MetaNetX MNXR96863

1303. Xenobiotic transport
   Coumarin; 2H-1-Benzopyran-2-one [extracellular space] <-> Coumarin; 2H-1-Benzopyran-2-one [cytosol]
   MetaNetX MNXR96861

1304. Crmp hs transport
   Ceramide 1-phosphate [cytosol] <-> Ceramide 1-phosphate [extracellular space]
   MetaNetX MNXR96892

1305. Cortisol transport
   Crtsl c [extracellular space] <-> Crtsl c [cytosol]
   MetaNetX MNXR96917

1306. Corticosterone transport
   Corticosterone [extracellular space] <-> Corticosterone [cytosol]
   MetaNetX MNXR96918

1307. Cytosine transport via facilated diffusion
   Cytosine [extracellular space] <-> Cytosine [cytosol]
   Genes: SLC29A2
   MetaNetX MNXR96928

1308. Chondroitin sulfate A transport, golgi to extracellular
   Chondroitin sulfate A (GalNAc4S-GlcA) proteoglycan [golgi apparatus] -> Chondroitin sulfate A (GalNAc4S-GlcA) proteoglycan [extracellular space]
   MetaNetX MNXR96930

1309. Chondroitin sulfate B transport, golgi to extracellular
   Chondroitin sulfate B / dermatan sulfate (IdoA2S-GalNAc4S) proteoglycan [golgi apparatus] -> Chondroitin sulfate B / dermatan sulfate (IdoA2S-GalNAc4S) proteoglycan [extracellular space]
   MetaNetX MNXR96931

1310. Chondroitin sulfate C transport, golgi to extracellular
   Chondroitin sulfate C (GalNAc6S-GlcA) proteoglycan [golgi apparatus] -> Chondroitin sulfate C (GalNAc6S-GlcA) proteoglycan [extracellular space]
   MetaNetX MNXR96932

1311. Chondroitin sulfate D transport, golgi to extracellular
   Chondroitin sulfate D (GlcNAc6S-GlcA2S) proteoglycan [golgi apparatus] -> Chondroitin sulfate D (GlcNAc6S-GlcA2S) proteoglycan [extracellular space]
   MetaNetX MNXR96933

1312. Chondroitin sulfate E transport, golgi to extracellular
   Chondroitin sulfate E (GalNAc4,6diS-GlcA) proteoglycan [golgi apparatus] -> Chondroitin sulfate E (GalNAc4,6diS-GlcA) proteoglycan [extracellular space]
   MetaNetX MNXR96934

1313. Cyanide transport via diffusion (extracellular to cytosol)
   Hydrogen cyanide [extracellular space] <-> Hydrogen cyanide [cytosol]
   MetaNetX MNXR96957

1314. Cytidine facilated transport in cytosol
   Cytidine [extracellular space] <-> Cytidine [cytosol]
   Genes: SLC29A2 or SLC29A1
   MetaNetX MNXR97043

1315. Cytidine transport in via proton symport
   Cytidine [extracellular space] + H+ [extracellular space] <-> Cytidine [cytosol] + H+ [cytosol]
   Genes: SLC28A3
   Rhea 29983, 29984; MetaNetX MNXR97044

1316. Cytidine transport in via sodium symport
   Cytidine [extracellular space] + Sodium [extracellular space] -> Cytidine [cytosol] + Sodium [cytosol]
   Genes: SLC28A1 or SLC28A1 or SLC28A3
   MetaNetX MNXR97045

1317. D-3-amino-isobutyrate transport
   D-3-Amino-isobutanoate [cytosol] -> D-3-Amino-isobutanoate [extracellular space]
   MetaNetX MNXR94852

1318. Deoxyadenosine transport via diffusion
   Deoxyadenosine [extracellular space] <-> Deoxyadenosine [cytosol]
   Genes: SLC29A2
   MetaNetX MNXR97081

1319. Diacylglycerol Transport
   Diacylglycerol (homo sapiens) [extracellular space] <-> Diacylglycerol (homo sapiens) [cytosol]
   Rhea 39723, 39724; MetaNetX MNXR97133

1320. Deoxycytidine transport via diffusion
   Deoxycytidine [extracellular space] <-> Deoxycytidine [cytosol]
   Genes: SLC29A2
   MetaNetX MNXR97208

1321. DEBRISOQUINEt
   Debrisoquine c [extracellular space] <-> Debrisoquine c [cytosol]
   Genes: SLC22A2 or SLC22A2
   MetaNetX MNXR97223

1322. Deoyguanosine transport via diffusion
   Deoxyguanosine [extracellular space] <-> Deoxyguanosine [cytosol]
   Genes: SLC29A2
   MetaNetX MNXR97324

1323. Dehydroascorbate transport (uniport)
   Dehydroascorbate [extracellular space] <-> Dehydroascorbate [cytosol]
   Genes: SLC2A1 or SLC2A3 or SLC2A4
   MetaNetX MNXR97356

1324. Deoxyinosine transport via diffusion
   Deoxyinosine [extracellular space] <-> Deoxyinosine [cytosol]
   Genes: SLC29A2
   MetaNetX MNXR97466

1325. D lactate transport via proton symport
   H+ [extracellular space] + D-Lactate [extracellular space] <-> H+ [cytosol] + D-Lactate [cytosol]
   Genes: SLC16A1 or SLC16A7 or SLC16A8 or SLC16A3
   MetaNetX MNXR97838

1326. Xenobiotic transport
   Dmantipyrine c [extracellular space] <-> Dmantipyrine c [cytosol]
   MetaNetX MNXR97510

1327. 2,6 dimethylheptanoyl carnitine transport
   2,6 dimethylheptanoyl carnitine [cytosol] <-> 2,6 dimethylheptanoyl carnitine [extracellular space]
   MetaNetX MNXR97522

1328. Dopamine 3-0-sulfate transport (diffusion)
   Dopamine 3-O-sulfate [cytosol] -> Dopamine 3-O-sulfate [extracellular space]
   MetaNetX MNXR97754

Subsystem: Transport, extracellular